iCN718 strain model 470.2672, a genome-scale metabolic model of Acinetobacter baumannii strain 470.2672: subsystems with one or two reactions

Pentose and glucuronate interconversions
- H2O + 2 NAD+ + UDPglucose <=> 3 H+ + 2 NADH + UDP-D-glucuronate in the cytosol. UDPglucose 6-dehydrogenase (EC 1.1.1.22), encoded by ABAYE3802.

Galactose metabolism
- D-Glucose 1-phosphate + H+ + UTP C9H11N2O15P3 <=> Diphosphate + UDPglucose in the cytosol. UTP-glucose-1-phosphate uridylyltransferase (irreversible) (EC 2.7.7.64, 2.7.7.9), encoded by ABAYE3803.
- UDPglucose <=> UDPgalactose in the cytosol. UDPglucose 4-epimerase (EC 5.1.3.2), encoded by ABAYE1562.

Ascorbate and aldarate metabolism
- D Glucurone C6H8O6 + 2 H2O + NAD+ <=> D-Glucarate + 3 H+ + NADH in the cytosol. Aldehyde dehydrogenase  D Glucuronolactone  NADH (EC 1.2.1.3), encoded by ABAYE1028 or ABAYE1460 or ABAYE2333 or ABAYE2837.

Inositol metabolism
- CoA + Malonate semialdehyde + NAD+ => Acetyl-CoA + CO2 + NADH in the cytosol. Methylmalonate-semialdehyde dehydrogenase (malonic semialdehyde) (EC 1.2.1, 1.2.1.18, 1.2.1.27), encoded by ABAYE1296 or ABAYE3768.

Taurine and hypotaurine metabolism
- 2-Oxoglutarate + O2 + Taurine C2H7NO3S => Aminoacetaldehyde + CO2 + H+ + Sulfite + Succinate in the cytosol. Taurine dioxygenase (EC 1.14.11.17), encoded by ABAYE2209.

D-Glutamine and D-glutamate metabolism
- D glutamine => D-Glutamate + Ammonium in the cytosol. GMNA, encoded by ABAYE2832 or ABAYE2188.
- D-Glutamate <=> L-Glutamate in the cytosol. Glutamate racemase (EC 5.1.1.3), encoded by ABAYE0082 or ABAYE3395.

D-Alanine metabolism
- L-Alanine <=> D-Alanine in the cytosol. Alanine racemase (EC 5.1.1.1), encoded by ABAYE1380 or ABAYE3773.
- 2 D-Alanine + ATP C10H12N5O13P3 => ADP C10H12N5O10P2 + D-Alanyl-D-alanine + H+ + Phosphate in the cytosol. D-alanine-D-alanine ligase (reversible) (EC 6.3.2.4), encoded by ABAYE0150.

Coenzymes and prosthetic groups
- 7,8-Dihydrofolate + NADP+ => Folate + NADPH in the cytosol. Folate reductase (EC 1.5.1.3), encoded by ABAYE3315 or ABAYE3644.

Biomass and maintenance functions
- ATP C10H12N5O13P3 + H2O => ADP C10H12N5O10P2 + H+ + Phosphate in the cytosol. ATP maintenance requirement (EC 3.6.1.15, 3.6.1.3, 3.6.1.5), no gene assigned.
- 46 ATP C10H12N5O13P3 + 0.03 Cav c + 0.02 Lipids c + 0.005 Lps c + 0.027 Peptido + 0.04 Phospholipid c + 0.6 protein + 0.19 RNA c => 46 ADP C10H12N5O10P2 + Biomass: total + 46 Phosphate in the cytosol. BIOMASS__3, no gene assigned.

IMAL transport
- H+ [extracellular space] + Maltose C12H22O11 [extracellular space] => H+ [cytosol] + Maltose C12H22O11 [cytosol]. Maltose transport in via proton symport, no gene assigned.

FRU transport
- D-Fructose [extracellular space] + Phosphoenolpyruvate [cytosol] => D-Fructose 1-phosphate [cytosol] + Pyruvate [cytosol]. D-fructose transport via PEP:Pyr PTS, no gene assigned.

GLC transport
- ATP C10H12N5O13P3 [cytosol] + D-Glucose [extracellular space] + H2O [cytosol] => ADP C10H12N5O10P2 [cytosol] + D-Glucose [cytosol] + H+ [cytosol] + Phosphate [cytosol]. D-glucose transport via ABC system (EC 3.6.3.17), no gene assigned.

GLUC transport
- D Gluconate C6H11O7 [extracellular space] + H+ [extracellular space] => D Gluconate C6H11O7 [cytosol] + H+ [cytosol]. D gluconate transport via proton symport, no gene assigned.

MLT transport
- ATP C10H12N5O13P3 [cytosol] + H2O [cytosol] + Maltose C12H22O11 [extracellular space] => ADP C10H12N5O10P2 [cytosol] + H+ [cytosol] + Maltose C12H22O11 [cytosol] + Phosphate [cytosol]. Maltose transport via ABC system (EC 3.6.3.19), no gene assigned.

MNT transport
- D-Mannitol [extracellular space] + Phosphoenolpyruvate [cytosol] => D-Mannitol 1-phosphate [cytosol] + Pyruvate [cytosol]. Mannitol transport via PEP:Pyr PTS, no gene assigned.

NAGA transport
- N-Acetyl-D-glucosamine [extracellular space] + Phosphoenolpyruvate [cytosol] => N-Acetyl-D-glucosamine 6-phosphate [cytosol] + Pyruvate [cytosol]. N-Acetyl-D-glucosamine transport via PEP:Pyr PTS, no gene assigned.

SUC transport
- ATP C10H12N5O13P3 [cytosol] + H2O [cytosol] + Sucrose C12H22O11 [extracellular space] => ADP C10H12N5O10P2 [cytosol] + H+ [cytosol] + Phosphate [cytosol] + Sucrose C12H22O11 [cytosol]. Sucrose transport in via ABC transport, no gene assigned.

TRE transport
- H+ [extracellular space] + Trehalose [extracellular space] => H+ [cytosol] + Trehalose [cytosol]. Trehalose transport in via proton symporter, no gene assigned.

2PG transport
- D-Glycerate 2-phosphate [extracellular space] + H+ [extracellular space] => D-Glycerate 2-phosphate [cytosol] + H+ [cytosol]. D Glycerate 2 phosphate transport inout via proton symport, no gene assigned.

3PG transport
- 3-Phospho-D-glycerate [extracellular space] + H+ [extracellular space] => 3-Phospho-D-glycerate [cytosol] + H+ [cytosol]. 3 Phospho D glycerate transport inout via proton symport, no gene assigned.

AKG transport
- 2-Oxoglutarate [extracellular space] + H+ [extracellular space] => 2-Oxoglutarate [cytosol] + H+ [cytosol]. 2 oxoglutarate reversible transport via symport, encoded by ABAYE0815.

CIT transport
- Citrate [extracellular space] + H+ [extracellular space] => Citrate [cytosol] + H+ [cytosol]. Citrate reversible transport via symport, no gene assigned.

FORMATE transport
- Formate [extracellular space] => Formate [cytosol]. Formate transport via diffusion, no gene assigned.

ICIT transport
- H+ [extracellular space] + Isocitrate [extracellular space] => H+ [cytosol] + Isocitrate [cytosol]. Isocitrate transport inout via proton symport, no gene assigned.

MAL transport
- 2 H+ [extracellular space] + L-Malate [extracellular space] => 2 H+ [cytosol] + L-Malate [cytosol]. Malate transport via proton symport (2 H), encoded by ABAYE1202.
- L-Malate [cytosol] + Succinate [extracellular space] <=> L-Malate [extracellular space] + Succinate [cytosol]. SUCMALt, no gene assigned.

SUCC transport
- H+ [extracellular space] + Succinate [extracellular space] => H+ [cytosol] + Succinate [cytosol]. Succinate transport via proton symport, encoded by ABAYE2858.
- ATP C10H12N5O13P3 [cytosol] + H2O [cytosol] + Succinate [extracellular space] => ADP C10H12N5O10P2 [cytosol] + H+ [cytosol] + Phosphate [cytosol] + Succinate [cytosol]. Succinate transport via ABC system, no gene assigned.

GLYCOLATE transport
- Glycolate C2H3O3 [extracellular space] => Glycolate C2H3O3 [cytosol]. Glycolate transport via diffusion, no gene assigned.

NO3 transport
- Nitrate [extracellular space] => Nitrate [cytosol]. Nitrate transport, extracellular, encoded by ABAYE1150 or ABAYE1725 or ABAYE1768 or ABAYE1785.

PI transport
- 3 Sodium [extracellular space] + Phosphate [extracellular space] => 3 Sodium [cytosol] + Phosphate [cytosol]. Phosphate transport in/out via three Na+ symporter, encoded by ABAYE3171.

SLF transport
- ATP C10H12N5O13P3 [cytosol] + H2O [cytosol] + Sulfate [extracellular space] => ADP C10H12N5O10P2 [cytosol] + H+ [cytosol] + Phosphate [cytosol] + Sulfate [cytosol]. Sulfate transport via ABC system (EC 3.6.3.25), encoded by ABAYE0928 and ABAYE0926 and ABAYE0930 and ABAYE0927.

ASP transport
- L-Aspartate [extracellular space] + ATP C10H12N5O13P3 [cytosol] + H2O [cytosol] => ADP C10H12N5O10P2 [cytosol] + L-Aspartate [cytosol] + H+ [cytosol] + Phosphate [cytosol]. L-aspartate transport via ABC system (EC 3.6.3.21), encoded by artP [ABAYE2158] and ABAYE2160 and ABAYE2161 and ABAYE2159.
- L-Aspartate [extracellular space] + H+ [extracellular space] => L-Aspartate [cytosol] + H+ [cytosol]. L aspartate reversible transport via proton symport, encoded by ABAYE3346.

CYS transport
- ATP C10H12N5O13P3 [cytosol] + L-Cysteine [extracellular space] + H2O [cytosol] => ADP C10H12N5O10P2 [cytosol] + L-Cysteine [cytosol] + H+ [cytosol] + Phosphate [cytosol]. L-cysteine transport via ABC system (EC 3.6.3.21), no gene assigned.
- L-Cysteine [extracellular space] + H+ [extracellular space] => L-Cysteine [cytosol] + H+ [cytosol]. L cysteine reversible transport via proton symport, no gene assigned.

DALA transport
- D-Alanine [extracellular space] + H+ [extracellular space] => D-Alanine [cytosol] + H+ [cytosol]. D-alanine transport via proton symport, no gene assigned.

DGLU transport
- D-Glutamate [extracellular space] + H+ [extracellular space] => D-Glutamate [cytosol] + H+ [cytosol]. D glutamate transport in via proton symport, no gene assigned.

HIS transport
- ATP C10H12N5O13P3 [cytosol] + H2O [cytosol] + L-Histidine [extracellular space] => ADP C10H12N5O10P2 [cytosol] + H+ [cytosol] + L-Histidine [cytosol] + Phosphate [cytosol]. L-histidine transport via ABC system (EC 3.6.3.21), encoded by ABAYE1177 or ABAYE1180 or ABAYE1179 or ABAYE1178.
- H+ [extracellular space] + L-Histidine [extracellular space] => H+ [cytosol] + L-Histidine [cytosol]. L histidine reversible transport via proton symport, no gene assigned.

ILE transport
- ATP C10H12N5O13P3 [cytosol] + H2O [cytosol] + L-Isoleucine [extracellular space] => ADP C10H12N5O10P2 [cytosol] + H+ [cytosol] + L-Isoleucine [cytosol] + Phosphate [cytosol]. L-isoleucine transport via ABC system, no gene assigned.
- H+ [extracellular space] + L-Isoleucine [extracellular space] => H+ [cytosol] + L-Isoleucine [cytosol]. L isoleucine reversible transport via proton symport, encoded by ABAYE1619.

LEU transport
- ATP C10H12N5O13P3 [cytosol] + H2O [cytosol] + L-Leucine [extracellular space] => ADP C10H12N5O10P2 [cytosol] + H+ [cytosol] + L-Leucine [cytosol] + Phosphate [cytosol]. L-leucine transport via ABC system, no gene assigned.
- H+ [extracellular space] + L-Leucine [extracellular space] => H+ [cytosol] + L-Leucine [cytosol]. L leucine reversible transport via proton symport, encoded by ABAYE1619.

LYS transport
- ATP C10H12N5O13P3 [cytosol] + H2O [cytosol] + L-Lysine [extracellular space] => ADP C10H12N5O10P2 [cytosol] + H+ [cytosol] + L-Lysine [cytosol] + Phosphate [cytosol]. L-lysine transport via ABC system (EC 3.6.3.21), encoded by ABAYE2253.
- H+ [extracellular space] + L-Lysine [cytosol] <=> H+ [cytosol] + L-Lysine [extracellular space]. L lysine transport out via proton antiport reversible, encoded by ABAYE0237 or ABAYE2263 or ABAYE2673 or ABAYE1306.

MET transport
- ATP C10H12N5O13P3 [cytosol] + H2O [cytosol] + L-Methionine [extracellular space] => ADP C10H12N5O10P2 [cytosol] + H+ [cytosol] + L-Methionine [cytosol] + Phosphate [cytosol]. L-methionine transport via ABC system, encoded by (ABAYE1365 or ABAYE2168 or ABAYE2167 or ABAYE2638) and (ABAYE2170 or ABAYE1363).
- H+ [extracellular space] + L-Methionine [extracellular space] => H+ [cytosol] + L-Methionine [cytosol]. L methionine reversible transport via proton symport, no gene assigned.

PHE transport
- H+ [extracellular space] + L-Phenylalanine [extracellular space] => H+ [cytosol] + L-Phenylalanine [cytosol]. L phenylalanine reversible transport via proton symport, encoded by ABAYE1600 and (ABAYE1031 or ABAYE0069 or ABAYE0720).
- L-Phenylalanine [extracellular space] => L-Phenylalanine [cytosol]. L-phenylalanine transport via diffusion (extracellular to cytosol), no gene assigned.

SER transport
- ATP C10H12N5O13P3 [cytosol] + H2O [cytosol] + L-Serine [extracellular space] => ADP C10H12N5O10P2 [cytosol] + H+ [cytosol] + Phosphate [cytosol] + L-Serine [cytosol]. L-serine transport via ABC system, no gene assigned.
- H+ [extracellular space] + L-Serine [extracellular space] => H+ [cytosol] + L-Serine [cytosol]. L serine reversible transport via proton symport, no gene assigned.

THR transport
- ATP C10H12N5O13P3 [cytosol] + H2O [cytosol] + L-Threonine [extracellular space] => ADP C10H12N5O10P2 [cytosol] + H+ [cytosol] + Phosphate [cytosol] + L-Threonine [cytosol]. L-threonine transport via ABC system, no gene assigned.
- H+ [extracellular space] + L-Threonine [extracellular space] => H+ [cytosol] + L-Threonine [cytosol]. L threonine reversible transport via proton symport, no gene assigned.

TRP transport
- H+ [extracellular space] + L-Tryptophan [extracellular space] => H+ [cytosol] + L-Tryptophan [cytosol]. L tryptophan reversible transport via proton symport, encoded by ABAYE1031 or ABAYE0069 or ABAYE0720.

TYR transport
- H+ [extracellular space] + L-Tyrosine [extracellular space] => H+ [cytosol] + L-Tyrosine [cytosol]. L tyrosine reversible transport via proton symport, encoded by ABAYE1031 or ABAYE0069 or ABAYE0720.
- L-Tyrosine [extracellular space] => L-Tyrosine [cytosol]. L-tyrosine transport, no gene assigned.

VAL transport
- ATP C10H12N5O13P3 [cytosol] + H2O [cytosol] + L-Valine [extracellular space] => ADP C10H12N5O10P2 [cytosol] + H+ [cytosol] + Phosphate [cytosol] + L-Valine [cytosol]. L-valine transport via ABC system, no gene assigned.
- H+ [extracellular space] + L-Valine [extracellular space] => H+ [cytosol] + L-Valine [cytosol]. L valine reversible transport via proton symport, encoded by ABAYE1619.

DSER transport
- H+ [extracellular space] + D-Serine [extracellular space] => H+ [cytosol] + D-Serine [cytosol]. D-serine transport via proton symport, no gene assigned.

ORN transport
- ATP C10H12N5O13P3 [cytosol] + H2O [cytosol] + Ornithine [extracellular space] => ADP C10H12N5O10P2 [cytosol] + H+ [cytosol] + Ornithine [cytosol] + Phosphate [cytosol]. Ornithine transport via ABC system (EC 3.6.3.21), encoded by ABAYE2253.

PTRC transport
- ATP C10H12N5O13P3 [cytosol] + H2O [cytosol] + Putrescine [extracellular space] => ADP C10H12N5O10P2 [cytosol] + H+ [cytosol] + Phosphate [cytosol] + Putrescine [cytosol]. Putrescine transport via ABC system (EC 3.6.3.31), no gene assigned.

SPRMD transport
- ATP C10H12N5O13P3 [cytosol] + H2O [cytosol] + Spermidine [extracellular space] => ADP C10H12N5O10P2 [cytosol] + H+ [cytosol] + Phosphate [cytosol] + Spermidine [cytosol]. Spermidine transport via ABC system (EC 3.6.3.31), no gene assigned.

UREA transport
- Urea CH4N2O [extracellular space] => Urea CH4N2O [cytosol]. Urea transport via facilitate diffusion, no gene assigned.

CHOLINE transport
- Choline C5H14NO [extracellular space] + H+ [extracellular space] => Choline C5H14NO [cytosol] + H+ [cytosol]. Choline transport via proton symport, encoded by ABAYE2963 or (ABAYE2864 or ABAYE2865 or ABAYE0190).

ADN transport
- Adenosine [extracellular space] + H+ [extracellular space] => Adenosine [cytosol] + H+ [cytosol]. Adenosine transport in via proton symport, no gene assigned.

CYTD transport
- Cytidine [extracellular space] + H+ [extracellular space] => Cytidine [cytosol] + H+ [cytosol]. Cytidine transport in via proton symport, no gene assigned.

DA transport
- Deoxyadenosine [extracellular space] + H+ [extracellular space] => Deoxyadenosine [cytosol] + H+ [cytosol]. Deoxyadenosine transport in via proton symport, no gene assigned.

DC transport
- Deoxycytidine [extracellular space] + H+ [extracellular space] => Deoxycytidine [cytosol] + H+ [cytosol]. Deoxycytidine transport in via proton symport, no gene assigned.

DG transport
- Deoxyguanosine [extracellular space] + H+ [extracellular space] => Deoxyguanosine [cytosol] + H+ [cytosol]. Deoxyguanosine transport in via proton symport, no gene assigned.

DT transport
- H+ [extracellular space] + Thymidine C10H14N2O5 [extracellular space] => H+ [cytosol] + Thymidine C10H14N2O5 [cytosol]. Thymidine transport in via proton symport, no gene assigned.

DU transport
- Deoxyuridine [extracellular space] + H+ [extracellular space] => Deoxyuridine [cytosol] + H+ [cytosol]. Deoxyuridine transport in via proton symport, no gene assigned.

GSN transport
- Guanosine [extracellular space] + H+ [extracellular space] => Guanosine [cytosol] + H+ [cytosol]. Guanosine transport in via proton symport, no gene assigned.

URI transport
- H+ [extracellular space] + Uridine [extracellular space] => H+ [cytosol] + Uridine [cytosol]. Uridine transport in via proton symport, no gene assigned.

CT transport
- Cytosine [extracellular space] + H+ [extracellular space] => Cytosine [cytosol] + H+ [cytosol]. Cytosine transport in via proton symport, encoded by ABAYE2331 or ABAYE2145.

XAN transport
- H+ [extracellular space] + Xanthine [extracellular space] => H+ [cytosol] + Xanthine [cytosol]. Xanthine transport in via proton symport, encoded by ABAYE0645.

URA transport
- H+ [extracellular space] + Uracil [extracellular space] => H+ [cytosol] + Uracil [cytosol]. Uracil transport in via proton symport, encoded by ABAYE0027 or (ABAYE2331 or ABAYE2145).

TR transport
- ATP C10H12N5O13P3 [cytosol] + H2O [cytosol] + Taurine C2H7NO3S [extracellular space] => ADP C10H12N5O10P2 [cytosol] + H+ [cytosol] + Phosphate [cytosol] + Taurine C2H7NO3S [cytosol]. Taurine transport via ABC system (EC 3.6.3.36), encoded by tauB [ABAYE2211] or ABAYE2210 or ABAYE2212 or ((ABAYE3841 or ABAYE3840) and ABAYE3843 and ssuB [ABAYE3844]).

ETHA transport
- Ethanolamine [extracellular space] + H+ [extracellular space] => Ethanolamine [cytosol] + H+ [cytosol]. Ethanolamine transport inout via proton symport, no gene assigned.

BETAINE transport
- ATP C10H12N5O13P3 [cytosol] + Glycine betaine [extracellular space] + H2O [cytosol] => ADP C10H12N5O10P2 [cytosol] + Glycine betaine [cytosol] + H+ [cytosol] + Phosphate [cytosol]. Glycine betaine transport via ABC system, encoded by ABAYE3090.

BZ transport
- Benzoate [extracellular space] => Benzoate [cytosol]. Benzoate transport (diffusion), no gene assigned.

Cyanoamino acid metabolism
- N-Carbamoyl-beta-alanine + L-Glutamate + H+ => Gamma-Glutamyl-beta-cyanoalanine in the cytosol. GGGTPP1, encoded by ABAYE2905.
- 3-Aminopropiononitrile + L-Glutamate + H+ => Gamma-Glutamyl-beta-aminopropiononitrile in the cytosol. GGGTPP2, encoded by ABAYE2905.

Glycolysis/Gluconeogensis/Butanoate metabolism
- H+ + Pyruvate + Thiamine diphosphate => 2-(alpha-Hydroxyethyl)thiamine diphosphate + CO2 in the cytosol. Acetolactate synthase (step 1), no gene assigned.

Fatty acid biosynthesis             (nonanoic acid; c9:0)
- 3 Malonyl-[acyl-carrier protein] + 6 NADPH + Propanoyl-ACP => 3 Acyl carrier protein + 3 CO2 + 6 NADP+ + Nonanoyl-ACP in the cytosol. NONACP, encoded by ABAYE1514 or ABAYE1706 or ABAYE2246 or (ABAYE2992 and ABAYE3250 and ABAYE2951 and ABAYE2562 and ABAYE1586).

Fatty acid biosynthesis             (decanoic acid; c10:0)
- Acetyl-ACP + 4 Malonyl-[acyl-carrier protein] + 8 NADPH => 4 Acyl carrier protein + 4 CO2 + Decanoyl acyl carrier protein + 8 NADP+ in the cytosol. DECACP, encoded by ABAYE1514 or ABAYE1706 or ABAYE2246 or (ABAYE2992 and ABAYE3250 and ABAYE2951 and ABAYE2562 and ABAYE1586).

Fatty acid biosynthesis         (undecanoic acid; c11:0)
- 4 Malonyl-[acyl-carrier protein] + 8 NADPH + Propanoyl-ACP => 4 Acyl carrier protein + 4 CO2 + 8 NADP+ + Undecanoyl-ACP in the cytosol. UNDACP, encoded by ABAYE1514 or ABAYE1706 or ABAYE2246 or (ABAYE2992 and ABAYE3250 and ABAYE2951 and ABAYE2562 and ABAYE1586).

Fatty acid biosynthesis         (dodecanoic acid; c12:0)
- Acetyl-ACP + 5 Malonyl-[acyl-carrier protein] + 10 NADPH => 5 Acyl carrier protein + 5 CO2 + Dodecanoyl-ACP + 10 NADP+ in the cytosol. DODECACP, encoded by ABAYE1514 or ABAYE1706 or ABAYE2246 or (ABAYE2992 and ABAYE3250 and ABAYE2951 and ABAYE2562 and ABAYE1586).

Fatty acid biosynthesis           (tridecanoic acid; c13:0)
- 5 Malonyl-[acyl-carrier protein] + 10 NADPH + Propanoyl-ACP => 5 Acyl carrier protein + 5 CO2 + 10 NADP+ + Tridecanoyl-ACP in the cytosol. TRIACP, encoded by ABAYE1514 or ABAYE1706 or ABAYE2246 or (ABAYE2992 and ABAYE3250 and ABAYE2951 and ABAYE2562 and ABAYE1586).

Fatty acid biosynthesis       (tetradecanoic acid; c14:0)
- Acetyl-ACP + 6 Malonyl-[acyl-carrier protein] + 12 NADPH => 6 Acyl carrier protein + 6 CO2 + 12 NADP+ + Tetradecanoyl-ACP in the cytosol. TETACP, encoded by ABAYE1514 or ABAYE1706 or ABAYE2246 or (ABAYE2992 and ABAYE3250 and ABAYE2951 and ABAYE2562 and ABAYE1586).

Fatty acid biosynthesis     (pentadecanoic acid; c15:0)
- 6 Malonyl-[acyl-carrier protein] + 12 NADPH + Propanoyl-ACP => 6 Acyl carrier protein + 6 CO2 + 12 NADP+ + Pentadecanoyl-ACP in the cytosol. PENACP, encoded by ABAYE1514 or ABAYE1706 or ABAYE2246 or (ABAYE2992 and ABAYE3250 and ABAYE2951 and ABAYE2562 and ABAYE1586).

Fatty acid biosynthesis     (pentadecenoic acid; c15:1)
- 6 Malonyl-[acyl-carrier protein] + 11 NADPH + Propanoyl-ACP => 6 Acyl carrier protein + 6 CO2 + 11 NADP+ + Pentadecenoyl-ACP in the cytosol. PENEACP, encoded by ABAYE1514 or ABAYE1706 or ABAYE2246 or (ABAYE2992 and ABAYE3250 and ABAYE2951 and ABAYE2562 and ABAYE1586).

Fatty acid biosynthesis      (hexadecanoic acid; c16:0)
- Acetyl-ACP + 7 Malonyl-[acyl-carrier protein] + 14 NADPH => 7 Acyl carrier protein + 7 CO2 + Hexanoyl acyl carrier protein + 14 NADP+ in the cytosol. HEXACP, encoded by ABAYE1514 or ABAYE1706 or ABAYE2246 or (ABAYE2992 and ABAYE3250 and ABAYE2951 and ABAYE2562 and ABAYE1586).

Fatty acid biosynthesis      (hexadecenoic acid; c16:1)
- Acetyl-ACP + 7 Malonyl-[acyl-carrier protein] + 13 NADPH => 7 Acyl carrier protein + 7 CO2 + Hexadecenoyl-ACP + 13 NADP+ in the cytosol. HEXEACP, encoded by ABAYE1514 or ABAYE1706 or ABAYE2246 or (ABAYE2992 and ABAYE3250 and ABAYE2951 and ABAYE2562 and ABAYE1586).

Fatty acid biosynthesis     (heptadecanoic acid; c17:0)
- 7 Malonyl-[acyl-carrier protein] + 14 NADPH + Propanoyl-ACP => 7 Acyl carrier protein + 7 CO2 + Heptadecanoyl-ACP + 14 NADP+ in the cytosol. HEPACP, encoded by ABAYE1514 or ABAYE1706 or ABAYE2246 or (ABAYE2992 and ABAYE3250 and ABAYE2951 and ABAYE2562 and ABAYE1586).

Fatty acid biosynthesis     (heptadecenoic acid; c17:1)
- 7 Malonyl-[acyl-carrier protein] + 13 NADPH + Propanoyl-ACP => 7 Acyl carrier protein + 7 CO2 + Heptadecenoyl-ACP + 13 NADP+ in the cytosol. HEPEACP, encoded by ABAYE1514 or ABAYE1706 or ABAYE2246 or (ABAYE2992 and ABAYE3250 and ABAYE2951 and ABAYE2562 and ABAYE1586).

Fatty acid biosynthesis      (octadecanoic acid; c18:0)
- Acetyl-ACP + 8 Malonyl-[acyl-carrier protein] + 16 NADPH => 8 Acyl carrier protein + 8 CO2 + 16 NADP+ + Octanoyl acyl carrier protein in the cytosol. OCTACP, encoded by ABAYE1514 or ABAYE1706 or ABAYE2246 or (ABAYE2992 and ABAYE3250 and ABAYE2951 and ABAYE2562 and ABAYE1586).

Fatty acid biosynthesis      (octadecenoic acid; c18:1)
- Acetyl-ACP + 8 Malonyl-[acyl-carrier protein] + 15 NADPH => 8 Acyl carrier protein + 8 CO2 + 15 NADP+ + Octadecenoyl-ACP in the cytosol. OCTEACP, encoded by ABAYE1514 or ABAYE1706 or ABAYE2246 or (ABAYE2992 and ABAYE3250 and ABAYE2951 and ABAYE2562 and ABAYE1586).

Fatty acid biosynthesis     (nonadecanoic acid; c19:0)
- 8 Malonyl-[acyl-carrier protein] + 16 NADPH + Propanoyl-ACP => 8 Acyl carrier protein + 8 CO2 + 16 NADP+ + Nonadecanoyl-ACP in the cytosol. NONAACP, encoded by ABAYE1514 or ABAYE1706 or ABAYE2246 or (ABAYE2992 and ABAYE3250 and ABAYE2951 and ABAYE2562 and ABAYE1586).

Fatty acid biosynthesis     (nonadecenoic acid; c19:1)
- 8 Malonyl-[acyl-carrier protein] + 15 NADPH + Propanoyl-ACP => 8 Acyl carrier protein + 8 CO2 + 15 NADP+ + Nonadecenoyl-ACP in the cytosol. NONEACP, encoded by ABAYE1514 or ABAYE1706 or ABAYE2246 or (ABAYE2992 and ABAYE3250 and ABAYE2951 and ABAYE2562 and ABAYE1586).

Fatty acid biosynthesis          (eicosanoic acid; c20:0)
- Acetyl-ACP + 9 Malonyl-[acyl-carrier protein] + 18 NADPH => 9 Acyl carrier protein + 9 CO2 + Eicosanoyl-ACP + 18 NADP+ in the cytosol. EICACP, encoded by ABAYE1514 or ABAYE1706 or ABAYE2246 or (ABAYE2992 and ABAYE3250 and ABAYE2951 and ABAYE2562 and ABAYE1586).

Fatty acid metabolism           (decanoic acid; c10:0)
- ATP C10H12N5O13P3 + 5 CoA + Decanoic acid + 4 FAD + 4 NAD+ => 5 Acetyl-CoA + AMP C10H12N5O7P + 4 FADH2 + 4 NADH + Diphosphate in the cytosol. DECACID, encoded by ABAYE3678 and ABAYE1145 and (ABAYE0436 or ABAYE1204) and (ABAYE1411 or ABAYE2460 or ABAYE3470) and (ABAYE0482 or ABAYE0915 or ABAYE2065 or ABAYE2290 or ABAYE2304 or ABAYE2311 or ABAYE2369 or ABAYE2370 or ABAYE2852 or ABAYE3186 or ABAYE3470 or ABAYE3763 or ABAYE3764) and ABAYE3097 and ABAYE3471.

Fatty acid metabolism           (dodecanoic acid; c12:0)
- ATP C10H12N5O13P3 + 6 CoA + Dodecanoic acid + 5 FAD + 5 NAD+ => 6 Acetyl-CoA + AMP C10H12N5O7P + 5 FADH2 + 5 NADH + Diphosphate in the cytosol. DODECACID, encoded by ABAYE3678 and ABAYE1145 and (ABAYE0436 or ABAYE1204) and (ABAYE1411 or ABAYE2460 or ABAYE3470) and (ABAYE0482 or ABAYE0915 or ABAYE2065 or ABAYE2290 or ABAYE2304 or ABAYE2311 or ABAYE2369 or ABAYE2370 or ABAYE2852 or ABAYE3186 or ABAYE3470 or ABAYE3763 or ABAYE3764) and ABAYE3097 and ABAYE3471.

Fatty acid metabolism        (tetradecanoic acid; c14:0)
- ATP C10H12N5O13P3 + 7 CoA + 6 FAD + 6 NAD+ + Tetradecanoic acid => 7 Acetyl-CoA + AMP C10H12N5O7P + 6 FADH2 + 6 NADH + Diphosphate in the cytosol. TETDECACID, encoded by ABAYE3678 and ABAYE1145 and (ABAYE0436 or ABAYE1204) and (ABAYE1411 or ABAYE2460 or ABAYE3470) and (ABAYE0482 or ABAYE0915 or ABAYE2065 or ABAYE2290 or ABAYE2304 or ABAYE2311 or ABAYE2369 or ABAYE2370 or ABAYE2852 or ABAYE3186 or ABAYE3470 or ABAYE3763 or ABAYE3764) and ABAYE3097 and ABAYE3471.

Fatty acid metabolism      (pentadecanoic acid; c15:0)
- ATP C10H12N5O13P3 + 7 CoA + 6 FAD + 6 NAD+ + Pentadecanoic acid => 6 Acetyl-CoA + AMP C10H12N5O7P + 6 FADH2 + 6 NADH + Propanoyl-CoA + Diphosphate in the cytosol. PENDECACID, encoded by ABAYE3678 and ABAYE1145 and (ABAYE0436 or ABAYE1204) and (ABAYE1411 or ABAYE2460 or ABAYE3470) and (ABAYE0482 or ABAYE0915 or ABAYE2065 or ABAYE2290 or ABAYE2304 or ABAYE2311 or ABAYE2369 or ABAYE2370 or ABAYE2852 or ABAYE3186 or ABAYE3470 or ABAYE3763 or ABAYE3764) and ABAYE3097 and ABAYE3471.

Fatty acid metabolism       (hexadecanoic acid; c16:0)
- ATP C10H12N5O13P3 + 8 CoA + 7 FAD + Hexadecanoic acid + 7 NAD+ => 8 Acetyl-CoA + AMP C10H12N5O7P + 7 FADH2 + 7 NADH + Diphosphate in the cytosol. HEXDECACID, encoded by ABAYE3678 and ABAYE1145 and (ABAYE0436 or ABAYE1204) and (ABAYE1411 or ABAYE2460 or ABAYE3470) and (ABAYE0482 or ABAYE0915 or ABAYE2065 or ABAYE2290 or ABAYE2304 or ABAYE2311 or ABAYE2369 or ABAYE2370 or ABAYE2852 or ABAYE3186 or ABAYE3470 or ABAYE3763 or ABAYE3764) and ABAYE3097 and ABAYE3471.

Fatty acid metabolism       (hexadecenoic acid; c16:1)
- ATP C10H12N5O13P3 + 8 CoA + 7 FAD + Hexadecenoic acid + 7 NAD+ => 8 Acetyl-CoA + AMP C10H12N5O7P + 7 FADH2 + 7 NADH + Diphosphate in the cytosol. HEXEDECACID, encoded by ABAYE3678 and ABAYE1145 and (ABAYE0436 or ABAYE1204) and (ABAYE1411 or ABAYE2460 or ABAYE3470) and (ABAYE0482 or ABAYE0915 or ABAYE2065 or ABAYE2290 or ABAYE2304 or ABAYE2311 or ABAYE2369 or ABAYE2370 or ABAYE2852 or ABAYE3186 or ABAYE3470 or ABAYE3763 or ABAYE3764) and ABAYE3097 and ABAYE3471.

Fatty acid metabolism       (heptadecanoic acid; c17:0)
- ATP C10H12N5O13P3 + 8 CoA + 7 FAD + Heptadecanoic acid + 7 NAD+ => 7 Acetyl-CoA + AMP C10H12N5O7P + 7 FADH2 + 7 NADH + Propanoyl-CoA + Diphosphate in the cytosol. HEPDECACID, encoded by ABAYE3678 and ABAYE1145 and (ABAYE0436 or ABAYE1204) and (ABAYE1411 or ABAYE2460 or ABAYE3470) and (ABAYE0482 or ABAYE0915 or ABAYE2065 or ABAYE2290 or ABAYE2304 or ABAYE2311 or ABAYE2369 or ABAYE2370 or ABAYE2852 or ABAYE3186 or ABAYE3470 or ABAYE3763 or ABAYE3764) and ABAYE3097 and ABAYE3471.

Fatty acid metabolism       (heptadecenoic acid; c17:1)
- ATP C10H12N5O13P3 + 8 CoA + 7 FAD + Heptadecenoic acid + 7 NAD+ => 7 Acetyl-CoA + AMP C10H12N5O7P + 7 FADH2 + 7 NADH + Propanoyl-CoA + Diphosphate in the cytosol. HEPEDECACID, encoded by ABAYE3678 and ABAYE1145 and (ABAYE0436 or ABAYE1204) and (ABAYE1411 or ABAYE2460 or ABAYE3470) and (ABAYE0482 or ABAYE0915 or ABAYE2065 or ABAYE2290 or ABAYE2304 or ABAYE2311 or ABAYE2369 or ABAYE2370 or ABAYE2852 or ABAYE3186 or ABAYE3470 or ABAYE3763 or ABAYE3764) and ABAYE3097 and ABAYE3471.

Fatty acid metabolism        (octadecanoic acid; c18:0)
- ATP C10H12N5O13P3 + 9 CoA + 8 FAD + 8 NAD+ + Octadecanoic acid => 9 Acetyl-CoA + AMP C10H12N5O7P + 8 FADH2 + 8 NADH + Diphosphate in the cytosol. OCTDECACID, encoded by ABAYE3678 and ABAYE1145 and (ABAYE0436 or ABAYE1204) and (ABAYE1411 or ABAYE2460 or ABAYE3470) and (ABAYE0482 or ABAYE0915 or ABAYE2065 or ABAYE2290 or ABAYE2304 or ABAYE2311 or ABAYE2369 or ABAYE2370 or ABAYE2852 or ABAYE3186 or ABAYE3470 or ABAYE3763 or ABAYE3764) and ABAYE3097 and ABAYE3471.

Fatty acid metabolism        (octadecenoic acid; c18:1)
- ATP C10H12N5O13P3 + 9 CoA + 8 FAD + 8 NAD+ + Octadecenoic acid => 9 Acetyl-CoA + AMP C10H12N5O7P + 8 FADH2 + 8 NADH + Diphosphate in the cytosol. OCTEDECACID, encoded by ABAYE3678 and ABAYE1145 and (ABAYE0436 or ABAYE1204) and (ABAYE1411 or ABAYE2460 or ABAYE3470) and (ABAYE0482 or ABAYE0915 or ABAYE2065 or ABAYE2290 or ABAYE2304 or ABAYE2311 or ABAYE2369 or ABAYE2370 or ABAYE2852 or ABAYE3186 or ABAYE3470 or ABAYE3763 or ABAYE3764) and ABAYE3097 and ABAYE3471.

Transport, Extracellular
- Ammonium [extracellular space] <=> Ammonium [cytosol]. Ammonia reversible transport, encoded by ABAYE0735 or ABAYE3548.
- H2O [extracellular space] <=> H2O [cytosol]. H2O transport via diffusion, no gene assigned.